AGORA2 Bacillus cereus VD148: Thiamine metabolism
Organism: Bacillus cereus VD148
18 reactions and 27 genes.

1. 4-amino-5-hydroxymethyl-2-methylpyrimidine synthetase (AHMMPS)
   5-amino-1-(5-phospho-D-ribosyl)imidazole + H2O → 4-Amino-5-hydroxymethyl-2-methylpyrimidine + glycolaldehyde + 0.5 O2 + phosphate  (cytosol)
   Genes: IK3_RS01710

2. hydroxymethylpyrimidine kinase (ATP) (HMPK1), EC 2.7.1.49
   4-Amino-5-hydroxymethyl-2-methylpyrimidine + ATP → 4-Amino-2-methyl-5-phosphomethylpyrimidine + ADP + H+  (cytosol)
   Genes: IK3_RS23460

3. phosphomethylpyrimidine kinase (PMPK), EC 2.7.4.7
   4-Amino-2-methyl-5-phosphomethylpyrimidine + ATP → 2-Methyl-4-amino-5-hydroxymethylpyrimidine diphosphate + ADP  (cytosol)
   Genes: 1053237.3.4827_18.peg

4. thiamine-phosphate diphosphorylase (TMPPP), EC 2.5.1.3
   2-Methyl-4-amino-5-hydroxymethylpyrimidine diphosphate + 4-Methyl-5-(2-phosphoethyl)-thiazole + H+ → Diphosphate + Thiamin monophosphate  (cytosol)
   Genes: IK3_RS25055

5. thiamine-phosphate kinase (TMPK), EC 2.7.4.16
   ATP + Thiamin monophosphate → ADP + Thiamine diphosphate  (cytosol)

6. Thiamin Pyrophosphatase (TDP), EC 3.6.1.-, 3.6.1.15
   H2O + Thiamine diphosphate → H+ + phosphate + Thiamin monophosphate  (cytosol)
   Genes: WP_000815932.1

7. Thiamine-phosphate diphosphorylase (TMPPP_1)
   2-Methyl-4-amino-5-hydroxymethylpyrimidine diphosphate + 4-Methyl-5-[2-(phosphonooxy)ethyl]-1,3-thiazole-2-carboxylate + 2 H+ ⇌ CO2 + Diphosphate + Thiamin monophosphate  (cytosol)
   Genes: 1053237.3.5131_5.peg

8. 4-amino-2-methyl-5-phosphomethylpyrimidine synthetase (AMPMS2)
   5-amino-1-(5-phospho-D-ribosyl)imidazole + H2O + NAD+ → 4-Amino-2-methyl-5-phosphomethylpyrimidine + 2 Formate + 3 H+ + NADH  (cytosol)

9. 4-amino-2-methyl-5-phosphomethylpyrimidine synthetase (AMPMS3)
   5-amino-1-(5-phospho-D-ribosyl)imidazole + S-Adenosyl-L-methionine → 4-Amino-2-methyl-5-phosphomethylpyrimidine + carbon monoxide + 5-Deoxyadenosine + Formate + 2 H+ + L-methionine  (cytosol)
   Genes: 1053237.3.338_16.peg

10. Glycine oxidase (GLYO), EC 1.4.3.19
   Glycine + O2 → Hydrogen peroxide + Iminoglycine  (cytosol)
   Genes: 1053237.3.4831.peg

11. Thiazole synthase (DXYTST)
   1-deoxy-D-xylulose 5-phosphate + Iminoglycine + Thiocarboxy-[ThiS protein] ⇌ 2-[(2R,5Z)-2-Carboxy-4-methylthiazol-5(2H)-ylidene]ethyl phosphate + 2 H2O + H+ + [ThiS protein]  (cytosol)
   Genes: 1053237.3.4829.peg

12. Glycine oxidase (GLYO1), EC 1.4.3.19, 1.4.3.3
   Glycine + H2O + O2 → glyoxylate + Hydrogen peroxide + Ammonium  (cytosol)
   Genes: IK3_RS23480 or WP_000333290.1

13. tRNA uracil 4-sulfurtransferase (THII)
   Adenylyl-[ThiS protein] + S-sulfanylcysteine-[IscS protein] + NADPH ⇌ AMP + HS-[IscS protein] + NADP+ + Thiocarboxy-[ThiS protein]  (cytosol)
   Genes: 1053237.3.892_21.peg

14. Thiamine-Triphosphatase (THMTP), EC 3.6.1.28
   H2O + thiamine(1+) triphosphate(4-) → H+ + phosphate + Thiamine diphosphate  (cytosol)
   Genes: WP_000390408.1

15. thiazole phosphate synthesis (THZPSN)
   ATP + L-cysteine + 1-deoxy-D-xylulose 5-phosphate + L-tyrosine → 4-Hydroxy-benzyl alcohol + 4-Methyl-5-(2-phosphoethyl)-thiazole + L-alanine + AMP + CO2 + H2O + H+ + Diphosphate  (cytosol)
   Genes: IK3_RS23475 and (IK3_RS05630 or WP_000439923.1 or WP_000973769.1 or IK3_RS05455 or WP_001020759.1) and IK3_RS23470 and unknown genes and IK3_RS23465

16. Thiamin Pyrophosphokinase (Ec 2.7.6.2) (TMDPK)
   ATP + Thiamin → AMP + H+ + Thiamine diphosphate  (cytosol)
   Genes: IK3_RS08350

17. thiaminase (TMN), EC 3.5.99.2
   H2O + Thiamin → 4-Amino-5-hydroxymethyl-2-methylpyrimidine + 4-Methyl-5-(2-hydroxyethyl)-thiazole + H+  (cytosol)
   Genes: IK3_RS14360 or (WP_001024199.1 or IK3_RS07330)

18. hydroxyethylthiazole kinase (HETZK), EC 2.7.1.50
   4-Methyl-5-(2-hydroxyethyl)-thiazole + ATP → 4-Methyl-5-(2-phosphoethyl)-thiazole + ADP + H+  (cytosol)
   Genes: WP_001080175.1 or IK3_RS25060